Mada106 (Talon-Jost/SynCom): Rubisco shunt
Organism: an organism or community that the file does not name
25 reactions and 6 genes.

1. 2-phospho-D-glycerate hydro-lyase (phosphoenolpyruvate-forming) (rxn00459_c0), EC 4.2.1.11
   2-Phospho-D-glycerate <=> H2O + Phosphoenolpyruvate  (cytosol)
   Genes: gnl_DSMZ_unitig_0_quiver_consensus_2516862_2515591

2. ATP:pyruvate 2-O-phosphotransferase (rxn00148_c0), EC 2.7.1.40
   H+ + ADP + Phosphoenolpyruvate => Pyruvate + ATP  (cytosol)
   Genes: gnl_DSMZ_unitig_0_quiver_consensus_1746098_1744692

3. GTP:pyruvate 2-O-phosphotransferase (rxn00304_c0), EC 2.7.1.40
   H+ + Phosphoenolpyruvate + GDP => Pyruvate + GTP  (cytosol)
   Genes: gnl_DSMZ_unitig_0_quiver_consensus_1746098_1744692

4. CTP:pyruvate 2-O-phosphotransferase (rxn00411_c0), EC 2.7.1.40
   H+ + Phosphoenolpyruvate + CDP => Pyruvate + CTP  (cytosol)
   Genes: gnl_DSMZ_unitig_0_quiver_consensus_1746098_1744692

5. UTP:pyruvate 2-O-phosphotransferase (rxn00460_c0), EC 2.7.1.40
   H+ + UDP + Phosphoenolpyruvate => Pyruvate + UTP  (cytosol)
   Genes: gnl_DSMZ_unitig_0_quiver_consensus_1746098_1744692

6. ITP:pyruvate 2-O-phosphotransferase (rxn00517_c0), EC 2.7.1.40
   H+ + Phosphoenolpyruvate + IDP => Pyruvate + ITP  (cytosol)
   Genes: gnl_DSMZ_unitig_0_quiver_consensus_1746098_1744692

7. dATP:pyruvate 2-O-phosphotransferase (rxn00840_c0), EC 2.7.1.40
   H+ + Phosphoenolpyruvate + dADP => Pyruvate + dATP  (cytosol)
   Genes: gnl_DSMZ_unitig_0_quiver_consensus_1746098_1744692

8. dGTP:pyruvate 2-O-phosphotransferase (rxn01354_c0), EC 2.7.1.40
   H+ + Phosphoenolpyruvate + dGDP => Pyruvate + dGTP  (cytosol)
   Genes: gnl_DSMZ_unitig_0_quiver_consensus_1746098_1744692

9. NTP:pyruvate O2-phosphotransferase (rxn01667_c0), EC 2.7.1.40
   H+ + Phosphoenolpyruvate + NDP => Pyruvate + NTP  (cytosol)
   Genes: gnl_DSMZ_unitig_0_quiver_consensus_1746098_1744692

10. 2-Phospho-D-glycerate 2,3-phosphomutase (rxn01106_c0), EC 5.4.2.11, 3.1.3.13
   2-Phospho-D-glycerate <=> 3-Phosphoglycerate  (cytosol)
   Genes: gnl_DSMZ_unitig_0_quiver_consensus_281732_282454

11. 3-Phospho-D-erythronate hydro-lyase (rxn02936_c0), EC 4.2.1.11
   3-Phospho-D-erythronate <=> H2O + Phosphoenol-4-deoxy-3-tetrulosonate  (cytosol)
   Genes: gnl_DSMZ_unitig_0_quiver_consensus_2516862_2515591

12. Ribulose Phosphate 3 Epimerase (rxn33862_c0), EC 5.1.3.1
   L-ribulose-5-phosphate <=> L-Xylulose 5-phosphate  (cytosol)
   Genes: gnl_DSMZ_unitig_0_quiver_consensus_1765137_1764565

13. D-ribose-5-phosphate aldose-ketose-isomerase (rxn00777_c0), EC 5.3.1.6
   ribose-5-phosphate <=> D-Ribulose5-phosphate  (cytosol)

14. D-Ribulose-5-phosphate 3-epimerase (rxn01116_c0), EC 5.1.3.1
   D-Ribulose5-phosphate <=> D-Xylulose5-phosphate  (cytosol)
   Genes: gnl_DSMZ_unitig_0_quiver_consensus_1765137_1764565

15. D-Fructose 6-phosphate:D-glyceraldehyde-3-phosphate glycolaldehyde transferase (rxn00785_c0), EC 2.2.1.1
   D-fructose-6-phosphate + Glyceraldehyde3-phosphate <=> D-Xylulose5-phosphate + D-Erythrose4-phosphate  (cytosol)
   Genes: gnl_DSMZ_unitig_0_quiver_consensus_1672757_1674766

16. Sedoheptulose-7-phosphate:D-glyceraldehyde-3-phosphate glycolaldehyde transferase (rxn01200_c0), EC 2.2.1.1
   Glyceraldehyde3-phosphate + Sedoheptulose7-phosphate <=> ribose-5-phosphate + D-Xylulose5-phosphate  (cytosol)
   Genes: gnl_DSMZ_unitig_0_quiver_consensus_1672757_1674766

17. sedoheptulose-7-phosphate:D-glyceraldehyde-3-phosphate glycolaldehydetransferase (rxn04443_c0), EC 2.2.1.1
   ribose-5-phosphate + Aminofructose 6-phosphate <=> Sedoheptulose7-phosphate + Iminoerythrose 4-phosphate  (cytosol)
   Genes: gnl_DSMZ_unitig_0_quiver_consensus_1672757_1674766

18. sedoheptulose-7-phosphate:D-glyceraldehyde-3-phosphate glyceronetransferase (rxn01333_c0), EC 2.2.1.2
   Glyceraldehyde3-phosphate + Sedoheptulose7-phosphate <=> D-fructose-6-phosphate + D-Erythrose4-phosphate  (cytosol)
   Genes: gnl_DSMZ_unitig_0_quiver_consensus_1674826_1675911

19. beta-D-Fructose 6-phosphate:D-glyceraldehyde-3-phosphate glycolaldehyde transferase (rxn15271_c0), EC 2.2.1.1
   Glyceraldehyde3-phosphate + 6-O-phosphonato-beta-D-fructofuranose <=> D-Xylulose5-phosphate + D-Erythrose4-phosphate  (cytosol)
   Genes: gnl_DSMZ_unitig_0_quiver_consensus_1672757_1674766

20. D-xylulose-5-phosphate:thiamin diphosphate glycolaldehydetransferase (rxn04676_c0), EC 2.2.1.1
   TPP + D-Xylulose5-phosphate <=> Glyceraldehyde3-phosphate + 2-(1,2-Dihydroxyethyl)-TPP  (cytosol)
   Genes: gnl_DSMZ_unitig_0_quiver_consensus_1672757_1674766

21. Sedoheptulose-7-phosphate:D-glyceraldehyde-3-phosphate glycolaldehyde transferase (rxn15228_c0), EC 2.2.1.1
   Glyceraldehyde3-phosphate + Sedoheptulose7-phosphate <=> D-Xylulose5-phosphate + alpha-D-Ribose 5-phosphate  (cytosol)
   Genes: gnl_DSMZ_unitig_0_quiver_consensus_1672757_1674766

22. D-ribose-5-phosphate aldose-ketose-isomerase (rxn15114_c0), EC 5.3.1.6
   alpha-D-Ribose 5-phosphate <=> D-Ribulose5-phosphate  (cytosol)

23. sedoheptulose-7-phosphate:D-glyceraldehyde-3-phosphate glycolaldehydetransferase (rxn15630_c0), EC 2.2.1.1
   Aminofructose 6-phosphate + alpha-D-Ribose 5-phosphate <=> Sedoheptulose7-phosphate + Iminoerythrose 4-phosphate  (cytosol)
   Genes: gnl_DSMZ_unitig_0_quiver_consensus_1672757_1674766

24. D-Sedoheptulose-7-phosphate:thiamin diphosphate glycolaldehydetransferase (rxn04678_c0), EC 2.2.1.1
   TPP + Sedoheptulose7-phosphate <=> ribose-5-phosphate + 2-(1,2-Dihydroxyethyl)-TPP  (cytosol)
   Genes: gnl_DSMZ_unitig_0_quiver_consensus_1672757_1674766

25. D-Sedoheptulose-7-phosphate:thiamin diphosphate glycolaldehydetransferase (rxn15640_c0), EC 2.2.1.1
   TPP + Sedoheptulose7-phosphate <=> 2-(1,2-Dihydroxyethyl)-TPP + alpha-D-Ribose 5-phosphate  (cytosol)
   Genes: gnl_DSMZ_unitig_0_quiver_consensus_1672757_1674766